One subsystem of AGORA2 Shigella flexneri K 227, a genome-scale metabolic model of Shigella flexneri K 227, version 2.01: 23 reactions and 33 genes.

- Citrate ⇌ cis-Aconitate + H2O in the cytosol. aconitase (half-reaction A, Citrate hydro-lyase) (EC 4.2.1.3), encoded by SFK227_RS00565 or (SFK227_RS07045 and SFK227_RS07045).
- cis-Aconitate + H2O ⇌ Isocitrate in the cytosol. aconitase (half-reaction B, Isocitrate hydro-lyase) (EC 4.2.1.3), encoded by SFK227_RS00565 or (SFK227_RS07045 and SFK227_RS07045).
- Isocitrate + NAD+ → 2-Oxoglutarate + CO2 + NADH in the cytosol. isocitrate dehydrogenase NAD irreversible, no gene assigned.
- 2-Oxoglutarate + H+ + Thiamine diphosphate → 3-Carboxy-1-hydroxypropyl-ThPP + CO2 in the cytosol. 2-oxoglutarate dehydrogenase (EC 1.2.4.2), encoded by 766147.3.440_12.peg or 766147.3.441_11.peg.
- 3-Carboxy-1-hydroxypropyl-ThPP + lipoamide ⇌ S-Succinyldihydrolipoamide + Thiamine diphosphate in the cytosol. 3-Carboxy-1-hydroxypropyl-ThPP:lipoamide (EC 1.2.4.2), encoded by 766147.3.440_12.peg or 766147.3.441_11.peg.
- Isocitrate + NADP+ → 2-Oxoglutarate + CO2 + NADPH in the cytosol. Isocitrate Dehydrogenase (NADP) (EC 1.1.1.42), encoded by 766147.3.1301_7.peg.
- Isocitrate → glyoxylate + Succinate in the cytosol. Isocitrate lyase (EC 4.1.3.1), encoded by 766147.3.3998_41.peg.
- FAD + Succinate → FADH2 + Fumarate in the cytosol. succinate dehydrogenase, encoded by SFK227_RS02245 or ((SFK227_RS02230 or SFK227_RS24390) and (SFK227_RS02235 or SFK227_RS24385) and unknown gene) or SFK227_RS24400 or SFK227_RS24395.
- Fumarate + Menaquinol 8 → Menaquinone 8 + Succinate in the cytosol. fumarate reductase (EC 1.3.99.1), encoded by 766147.3.4960_22.peg or 766147.3.4962_24.peg or 766147.3.4963_26.peg.
- Menaquinone 8 + Succinate → Fumarate + Menaquinol 8 in the cytosol. succinate dehydrogenase (irreversible) (menaquinone8), encoded by 766147.3.445_33.peg or 766147.3.447_29.peg or 766147.3.4961_28.peg.
- 2-Demethylmenaquinol 8 + Fumarate → 2-Demethylmenaquinone 8 + Succinate in the cytosol. fumarate reductase (EC 1.3.99.1), encoded by 766147.3.4960_22.peg or 766147.3.4962_24.peg or 766147.3.4963_26.peg.
- Ubiquinone-8 + Succinate → Fumarate + Ubiquinol-8 in the cytosol. succinate dehydrogenase (irreversible) (EC 1.3.5.2), encoded by 766147.3.445_33.peg or 766147.3.447_29.peg or 766147.3.4961_28.peg.
- Fumarate + Ubiquinol-8 → Ubiquinone-8 + Succinate in the cytosol. fumarate reductase (EC 1.3.99.1), no gene assigned.
- ATP + CoA + Succinate ⇌ ADP + phosphate + Succinyl-CoA in the cytosol. succinyl-CoA synthetase (ADP-forming) (EC 6.2.1.5), encoded by 766147.3.438_20.peg or 766147.3.439_21.peg.
- dihydrolipoamide + Succinyl-CoA → S-Succinyldihydrolipoamide + CoA in the cytosol. succinyl-CoA:enzyme N6-(dihydrolipoyl)lysine S-succinyltransferase, irreversible, encoded by 766147.3.440_12.peg or 766147.3.441_11.peg.
- Fumarate + H2O ⇌ L-malate in the cytosol. Fumarase (EC 4.2.1.2), encoded by 766147.3.1967_36.peg or 766147.3.3905_35.peg or 766147.3.3922_36.peg.
- FAD + L-malate → FADH2 + Oxaloacetate in the cytosol. (S)-Malate:FAD oxidoreductase, irreversible, encoded by SFK227_RS13495.
- L-malate + NAD+ ⇌ H+ + NADH + Oxaloacetate in the cytosol. Malate Dehydrogenase (EC 1.1.1.299, 1.1.1.37), encoded by 766147.3.3834_38.peg or 766147.3.935_38.peg.
- Citrate + CoA + H+ ⇌ Acetyl-CoA + H2O + Oxaloacetate in the cytosol. Oxaloacetate synthase, reversible (EC 2.3.3.1, 2.3.3.3, 4.1.3.7), encoded by 766147.3.449.peg.
- ATP + Oxaloacetate → ADP + CO2 + Phosphoenolpyruvate in the cytosol. phosphoenolpyruvate carboxykinase (EC 4.1.1.49), encoded by SFK227_RS23495.
- L-malate + NAD+ → CO2 + NADH + Pyruvate in the cytosol. malic enzyme (NAD) (EC 1.1.1.38), encoded by SFK227_RS09885.
- Citrate → Acetate + Oxaloacetate in the cytosol. Citrate Lyase (EC 4.1.3.6), encoded by SFK227_RS03945 or SFK227_RS03940 or SFK227_RS03950.
- FADH2 + Ubiquinone-8 ⇌ FAD + Ubiquinol-8 in the cytosol. succinate dehyrdogenase (EC 1.3.99.1), encoded by ((SFK227_RS02230 or SFK227_RS24390) and (SFK227_RS24385 or SFK227_RS02235)) or SFK227_RS02245.

Genes: 766147.3.440_12.peg, 766147.3.441_11.peg, SFK227_RS00565, SFK227_RS07045, SFK227_RS03945, SFK227_RS03940, SFK227_RS03950, 766147.3.4960_22.peg, 766147.3.4962_24.peg, 766147.3.4963_26.peg, 766147.3.1967_36.peg, 766147.3.3905_35.peg, 766147.3.3922_36.peg, 766147.3.1301_7.peg, 766147.3.3998_41.peg, SFK227_RS13495, 766147.3.3834_38.peg, 766147.3.935_38.peg, SFK227_RS09885, 766147.3.449.peg, SFK227_RS23495, SFK227_RS02245, SFK227_RS02230, SFK227_RS24390, SFK227_RS02235, SFK227_RS24385, SFK227_RS24400, SFK227_RS24395, 766147.3.445_33.peg, 766147.3.447_29.peg, 766147.3.4961_28.peg, 766147.3.438_20.peg, 766147.3.439_21.peg

Subsystem: Citric acid cycle